# Naphthalene degradation - Methanosarcina barkeri Fusaro
KEGG pathway mba00626
Organism: Methanosarcina barkeri Fusaro (Prokaryotes > Archaea > Methanobacteriota > Methanosarcina)
Derived from the reference map by orthology, which does not show that the pathway is active here.
Class: Metabolism > Xenobiotics biodegradation and metabolism

Reactions:
* 1-Hydroxymethylnaphthalene => 1-Naphthaldehyde. 1-Hydroxymethylnaphthalene + NAD+ <=> 1-Naphthaldehyde + NADH + H+ (R06917, EC 1.1.1.1). Catalysed by alcohol dehydrogenase: Mbar_A0784.
* (2-Naphthyl)methanol => 2-Naphthaldehyde. (2-Naphthyl)methanol + NAD+ <=> 2-Naphthaldehyde + NADH + H+ (R06927, EC 1.1.1.1). Catalysed by alcohol dehydrogenase: Mbar_A0784.
